AGORA2 Escherichia coli 2848050: Citric acid cycle
Organism: Escherichia coli 2848050
26 reactions and 39 genes.

1. aconitase (half-reaction A, Citrate hydro-lyase), EC 4.2.1.3
   Citrate <=> cis-Aconitate + H2O  (cytosol)
   Genes: EC2848050_RS00590 or (EC2848050_RS07390 and EC2848050_RS07390)

2. aconitase (half-reaction B, Isocitrate hydro-lyase), EC 4.2.1.3
   cis-Aconitate + H2O <=> Isocitrate  (cytosol)
   Genes: EC2848050_RS00590 or (EC2848050_RS07390 and EC2848050_RS07390)

3. isocitrate dehydrogenase NAD irreversible
   Isocitrate + NAD+ => 2-Oxoglutarate + CO2 + NADH  (cytosol)

4. 2-oxoglutarate dehydrogenase, EC 1.2.4.2
   2-Oxoglutarate + H+ + Thiamine diphosphate => 3-Carboxy-1-hydroxypropyl-ThPP + CO2  (cytosol)
   Genes: 1116127.3.114_13.peg or 1116127.3.779_11.peg or 1116127.3.780_12.peg

5. 3-Carboxy-1-hydroxypropyl-ThPP:lipoamide, EC 1.2.4.2
   3-Carboxy-1-hydroxypropyl-ThPP + lipoamide <=> S-Succinyldihydrolipoamide + Thiamine diphosphate  (cytosol)
   Genes: 1116127.3.114_13.peg or 1116127.3.779_11.peg or 1116127.3.780_12.peg

6. Isocitrate Dehydrogenase (NADP), EC 1.1.1.42
   Isocitrate + NADP+ => 2-Oxoglutarate + CO2 + NADPH  (cytosol)
   Genes: 1116127.3.1319_7.peg

7. Isocitrate lyase, EC 4.1.3.1
   Isocitrate => glyoxylate + Succinate  (cytosol)
   Genes: 1116127.3.4359_41.peg

8. succinate dehydrogenase
   FAD + Succinate => FADH2 + Fumarate  (cytosol)

9. fumarate reductase, EC 1.3.99.1
   Fumarate + Menaquinol 8 => Menaquinone 8 + Succinate  (cytosol)
   Genes: 1116127.3.4527_26.peg or 1116127.3.4528_24.peg

10. Malate dehydrogenase (menaquinone 8 as acceptor), EC 1.1.5.4
   L-malate + Menaquinone 8 => Menaquinol 8 + Oxaloacetate  (cytosol)
   Genes: 1116127.3.2377_40.peg

11. Malate Dehydrogenase, EC 1.1.1.299, 1.1.1.37
   L-malate + NAD+ <=> H+ + NADH + Oxaloacetate  (cytosol)
   Genes: 1116127.3.3591_38.peg or 1116127.3.859_38.peg

12. ITP oxaloacetate carboxy lyase adding ITP phosphoenolpyruvate forming, irreversible
   ITP(3-) + Oxaloacetate => CO2 + IDP(3-) + Phosphoenolpyruvate  (cytosol)
   Genes: EC2848050_RS20150

13. Oxaloacetate synthase, reversible, EC 2.3.3.1, 2.3.3.3, 4.1.3.7
   Citrate + CoA + H+ <=> Acetyl-CoA + H2O + Oxaloacetate  (cytosol)
   Genes: 1116127.3.772.peg

14. phosphoenolpyruvate carboxykinase, EC 4.1.1.49
   ATP + Oxaloacetate => ADP + CO2 + Phosphoenolpyruvate  (cytosol)
   Genes: EC2848050_RS18875

15. succinate dehydrogenase (irreversible) (menaquinone8)
   Menaquinone 8 + Succinate => Fumarate + Menaquinol 8  (cytosol)
   Genes: 1116127.3.775_29.peg or 1116127.3.776_33.peg or 1116127.3.777_27.peg

16. fumarate reductase, EC 1.3.99.1
   2-Demethylmenaquinol 8 + Fumarate => 2-Demethylmenaquinone 8 + Succinate  (cytosol)
   Genes: 1116127.3.4527_26.peg or 1116127.3.4528_24.peg

17. succinate dehydrogenase (irreversible), EC 1.3.5.2
   Ubiquinone-8 + Succinate => Fumarate + Ubiquinol-8  (cytosol)
   Genes: 1116127.3.775_29.peg or 1116127.3.776_33.peg or 1116127.3.777_27.peg

18. fumarate reductase, EC 1.3.99.1
   Fumarate + Ubiquinol-8 => Ubiquinone-8 + Succinate  (cytosol)

19. succinyl-CoA synthetase (ADP-forming), EC 6.2.1.5
   ATP + CoA + Succinate <=> ADP + phosphate + Succinyl-CoA  (cytosol)
   Genes: 1116127.3.781_21.peg or 1116127.3.782_20.peg

20. succinyl-CoA:enzyme N6-(dihydrolipoyl)lysine S-succinyltransferase, irreversible
   dihydrolipoamide + Succinyl-CoA => S-Succinyldihydrolipoamide + CoA  (cytosol)
   Genes: 1116127.3.114_13.peg or 1116127.3.779_11.peg or 1116127.3.780_12.peg

21. Fumarase, EC 4.2.1.2
   Fumarate + H2O <=> L-malate  (cytosol)
   Genes: 1116127.3.1762_36.peg or 1116127.3.1763_34.peg or 1116127.3.4489_34.peg or 1116127.3.4509_36.peg

22. (S)-Malate:FAD oxidoreductase, irreversible
   FAD + L-malate => FADH2 + Oxaloacetate  (cytosol)
   Genes: WP_000758074.1 or EC2848050_RS12140

23. Malate dehydrogenase (ubiquinone 8 as acceptor), EC 1.1.5.4
   L-malate + Ubiquinone-8 => Oxaloacetate + Ubiquinol-8  (cytosol)
   Genes: 1116127.3.2377_40.peg

24. malic enzyme (NAD), EC 1.1.1.38
   L-malate + NAD+ => CO2 + NADH + Pyruvate  (cytosol)
   Genes: WP_001716518.1 or EC2848050_RS08170

25. Citrate Lyase, EC 4.1.3.6
   Citrate => Acetate + Oxaloacetate  (cytosol)
   Genes: EC2848050_RS03390 or EC2848050_RS03385 or EC2848050_RS03395

26. succinate dehyrdogenase, EC 1.3.99.1
   FADH2 + Ubiquinone-8 <=> FAD + Ubiquinol-8  (cytosol)
   Genes: ((EC2848050_RS23090 or EC2848050_RS03915) and (EC2848050_RS23095 or EC2848050_RS03910 or WP_001716315.1 or EC2848050_RS23355)) or EC2848050_RS03900 or EC2848050_RS03905

Genes: 1116127.3.114_13.peg, 1116127.3.779_11.peg, 1116127.3.780_12.peg, EC2848050_RS00590, EC2848050_RS07390, EC2848050_RS03390, EC2848050_RS03385, EC2848050_RS03395, 1116127.3.4527_26.peg, 1116127.3.4528_24.peg, 1116127.3.1762_36.peg, 1116127.3.1763_34.peg, 1116127.3.4489_34.peg, 1116127.3.4509_36.peg, 1116127.3.1319_7.peg, 1116127.3.4359_41.peg, WP_000758074.1, EC2848050_RS12140, 1116127.3.3591_38.peg, 1116127.3.859_38.peg, 1116127.3.2377_40.peg, WP_001716518.1, EC2848050_RS08170, EC2848050_RS20150, 1116127.3.772.peg, EC2848050_RS18875, EC2848050_RS23090, EC2848050_RS03915, EC2848050_RS23095, EC2848050_RS03910, WP_001716315.1, EC2848050_RS23355, EC2848050_RS03900, EC2848050_RS03905, 1116127.3.775_29.peg, 1116127.3.776_33.peg, 1116127.3.777_27.peg, 1116127.3.781_21.peg, 1116127.3.782_20.peg